Lysine degradation in Arabidopsis thaliana
Subsystem of manualGapfilling (sysbiolux/ISB705MetabolicNetworkModeling), a genome-scale metabolic model of Arabidopsis thaliana. It holds 8 reactions and 10 genes.

- 2-Oxoadipate + Lipoamide -> CO2_c + S-Glutaryldihydrolipoamide in the unknownCompartment3. 2-oxoglutarate dehydrogenase E1 component, putative / oxoglutarate decarboxylase, putative / alpha-ketoglutaric dehydrogenase, putative, encoded by AT3G55410 or AT5G65750. GENE_LIST: AT3G55410 AT5G65750
Gene Name:
Enzyme Name: 2-oxoglutarate dehydrogenase E1 component, putative / oxoglutarate decarboxylase, putative / alpha-ketoglutaric dehydrogenase, putative
EC: 1.2.4.2
- Dihydrolipoamide + Glutaryl-CoA <-> CoA_c + S-Glutaryldihydrolipoamide in the unknownCompartment3. 2-oxoacid dehydrogenase family protein, encoded by AT4G26910 or AT5G55070. GENE_LIST: AT4G26910 AT5G55070
Gene Name:
Enzyme Name: 2-oxoacid dehydrogenase family protein
EC: 2.3.1.61
- 3-Hydroxy-N6,N6,N6-trimethyl-L-lysine -> 4-Trimethylammoniobutanal + Glycine_c in the unknownCompartment3. glycine hydroxymethyltransferase, putative / serine hydroxymethyltransferase, putative / serine/threonine aldolase, putative, encoded by THA2 [AT3G04520] or HPL1 [AT4G15440]. GENE_LIST: AT3G04520 AT4G15440
Gene Name:
Enzyme Name: glycine hydroxymethyltransferase, putative / serine hydroxymethyltransferase, putative / serine/threonine aldolase, putative
EC: 4.1.2.-
- 4-Trimethylammoniobutanal + H2O_c + NAD+ -> 4-Trimethylammoniobutanoate + H+_c + NADH in the unknownCompartment3. aldehyde dehydrogenase, mitochondrial (ALDH3), no gene assigned. GENE_LIST:
Gene Name:
Enzyme Name: aldehyde dehydrogenase, mitochondrial (ALDH3)
EC: 1.2.1.47
- H2O_c + N6-(L-1,3-Dicarboxypropyl)-L-lysine + NAD+ <-> 2-Oxoglutarate_c + H+_c + L-Lysine + NADH in the unknownCompartment3. LKR (SACCHAROPINE DEHYDROGENASE), encoded by AT4G33150. GENE_LIST: AT4G33150
Gene Name: LKR
Enzyme Name: LKR (SACCHAROPINE DEHYDROGENASE)
EC: 1.5.1.7; 1.5.1.8; 1.5.1.9
- H2O_c + N6-(L-1,3-Dicarboxypropyl)-L-lysine + NADP+ <-> 2-Oxoglutarate_c + H+_c + L-Lysine + NADPH in the unknownCompartment3. LKR (SACCHAROPINE DEHYDROGENASE), encoded by AT4G33150. GENE_LIST: AT4G33150
Gene Name: LKR
Enzyme Name: LKR (SACCHAROPINE DEHYDROGENASE)
EC: 1.5.1.7; 1.5.1.8; 1.5.1.9
- H2O_c + N6-(L-1,3-Dicarboxypropyl)-L-lysine + NAD+ <-> H+_c + L-2-Aminoadipate 6-semialdehyde + L-Glutamate_c + NADH in the unknownCompartment3. LKR (SACCHAROPINE DEHYDROGENASE), encoded by AT4G33150. GENE_LIST: AT4G33150
Gene Name: LKR
Enzyme Name: LKR (SACCHAROPINE DEHYDROGENASE)
EC: 1.5.1.7 1.5.1.8 1.5.1.9
- H2O_c + Protein N6,N6,N6-trimethyl-L-lysine -> N6,N6,N6-Trimethyl-L-lysine + Protein in the unknownCompartment3. ubiquitin thiolesterase otubain-like protein, encoded by AT1G28120 or CSN5B [AT1G71230] or AT5G27430. GENE_LIST: AT1G28120 AT1G71230 AT5G27430
Gene Name:
Enzyme Name: ubiquitin thiolesterase otubain-like protein
EC: 3.4.-.-

Genes: AT3G55410, AT5G65750, AT4G26910, AT5G55070, THA2, HPL1, AT1G28120, CSN5B, AT5G27430, AT4G33150